One subsystem of 645462.3 (emmamglass/PATHGENN), a genome-scale metabolic model of Clostridioides difficile CD196: 5 reactions and 14 genes.
The model file names no subsystems; reactions are grouped by the subsystem or pathway that their identifiers have in BiGG, VMH, KEGG or MetaCyc, so a group may be only a fragment of its pathway.
Gene identifiers with a prefix, such as dpm:FNV33_02195, appear to be sequence matches in KEGG and can belong to other species.

1. rxn07486, EC 2.7.1.69
   L-Ascorbate + Protein N-pros-phosphohistidine <=> L-Ascorbate 6-phosphate + Protein histidine  (cytosol)
   Genes: dpm:FNV33_02195 or sga:GALLO_2114 or crn:CAR_c15250 or bcir:C2I06_15950 or cdf:CD630_36300 or cdc:CD196_2392 or cdf:CD630_36290 or stb:SGPB_1907 or cdf:CD630_25550 or pih:UB51_09680

2. D-Glucuronolactone:NAD+ oxidoreductase, EC 1.2.1.3
   Glucurone + 2 H2O + NAD <=> D-Glucarate + NADH + 3 H+  (cytosol)
   Genes: cdc:CD196_2070

3. L-Galactose:Nad+ 1-Oxidoreductase, EC 1.1.1.122, 1.1.1.316
   L-Galactose + NAD <=> L-Galactono-1,4-lactone + NADH + H+  (cytosol)
   Genes: pbk:Back11_08380 or rxy:Rxyl_3006

4. 5-Dehydro-4-deoxy-D-glucarate tartronate-semialdehyde-lyase, EC 4.1.2.20
   5-Dehydro-4-deoxy-D-glucarate <=> Tartronate semialdehyde + Pyruvate  (cytosol)
   Genes: cdc:CD196_1881

5. rxn02346, EC 4.1.2.20
   Pyruvate + Tartronate semialdehyde <=> 2-Dehydro-3-deoxy-D-glucarate  (cytosol)
   Genes: cdc:CD196_1881

Genes: dpm:FNV33_02195, sga:GALLO_2114, crn:CAR_c15250, bcir:C2I06_15950, cdf:CD630_36300, cdc:CD196_2392, cdf:CD630_36290, stb:SGPB_1907, cdf:CD630_25550, pih:UB51_09680, cdc:CD196_2070, pbk:Back11_08380, rxy:Rxyl_3006, cdc:CD196_1881

Subsystem: Ascorbate and aldarate metabolism